Glycine, serine and threonine metabolism in Bifidobacterium animalis subsp. lactis (strain V9)
Subsystem of Path2Models BMID000000140415, a genome-scale metabolic model of Bifidobacterium animalis subsp. lactis (strain V9). It holds 19 reactions and 22 genes.
The model assigns no subsystems; reactions are grouped by the KEGG pathway of their KEGG reaction, so a group may be only a fragment of its pathway. Arrows are two-way because the pipeline did not curate directions.

1. L-serine hydro-lyase (adding homocysteine; L-cystathionine-forming) (MNXR1363_i), EC 4.2.1.22
   H2O + L-cystathionine dizwitterion ⇌ homocysteine zwitterion + L-serine  (intracellular)
   Genes: BalV_0541
   KEGG R01290

2. Trimethylaminoacetate:L-homosysteine S-methyltransferase (MNXR949_i), EC 2.1.1.5
   homocysteine zwitterion + betaine ⇌ N,N-dimethylglycine zwitterion + L-methionine zwitterion  (intracellular)
   Genes: BalV_0850
   KEGG R02821

3. O-phospho-L-serine phosphohydrolase (MNXR4486_i), EC 3.1.3.2, 3.1.3.26, 3.1.3.3, 3.1.3.8
   H2O + O-phospho-L-serine ⇌ L-serine + phosphate  (intracellular)
   Genes: BalV_0612
   KEGG R00582

4. L-serine ammonia-lyase (MNXR4812_i), EC 4.2.1.13, 4.3.1.15, 4.3.1.17, 4.3.1.19
   NH4(+) + pyruvate ⇌ L-serine  (intracellular)
   Genes: BalV_0974 or BalV_1534
   KEGG R00220

5. L-serine hydro-lyase [adding 1-C-(indol-3-yl)glycerol 3-phosphate; L-tryptophan and glyceraldehyde-3-phosphate-forming] (MNXR5139_i), EC 4.2.1.20
   H2O + D-glyceraldehyde 3-phosphate + L-tryptophan zwitterion ⇌ L-serine + (1S,2R)-1-C-(indol-3-yl)glycerol 3-phosphate(2-)  (intracellular)
   Genes: BalV_0760 or BalV_0761
   KEGG R02722

6. L-serine hydro-lyase (adding hydrogen sulfide, L-cysteine-forming) (MNXR35532_i), EC 4.2.1.22, 4.4.1.1
   H2O + L-cysteine zwitterion ⇌ H(+) + L-serine + hydrogen sulfide  (intracellular)
   Genes: BalV_0541
   KEGG R00891

7. L-Allothreonine acetaldehyde-lyase (MNXR5056_i), EC 4.1.2.48, 4.1.2.49, 4.1.2.5
   glycine + acetaldehyde ⇌ L-allothreonine zwitterion  (intracellular)
   Genes: BalV_0592
   KEGG R06171

8. ATP:L-aspartate 4-phosphotransferase (MNXR861_i), EC 2.7.2.4
   ATP + L-aspartate(1-) ⇌ 4-phosphonato-L-aspartic acid(2-) + ADP  (intracellular)
   Genes: BalV_0208 or BalV_0209
   KEGG R00480

9. L-Aspartate-4-semialdehyde:NADP+ oxidoreductase (phosphorylating) (MNXR832_i), EC 1.2.1.11
   H(+) + 4-phosphonato-L-aspartic acid(2-) + NADPH ⇌ L-aspartate 4-semialdehyde + NADP(+) + phosphate  (intracellular)
   Genes: BalV_0210
   KEGG R02291

10. L-Homoserine:NAD+ oxidoreductase (MNXR3044_i), EC 1.1.1.3
   H(+) + NADH(2-) + L-aspartate 4-semialdehyde ⇌ L-homoserine zwitterion + NAD(+)  (intracellular)
   Genes: BalV_1372
   KEGG R01773

11. ATP:L-homoserine O-phosphotransferase (MNXR3047_i), EC 2.7.1.39
   H(+) + O-phosphonato-L-homoserine(2-) + ADP ⇌ ATP + L-homoserine zwitterion  (intracellular)
   Genes: BalV_1371
   KEGG R01771

12. L-homoserine:NADP+ oxidoreductase (MNXR3045_i), EC 1.1.1.3
   H(+) + L-aspartate 4-semialdehyde + NADPH ⇌ L-homoserine zwitterion + NADP(+)  (intracellular)
   Genes: BalV_1372
   KEGG R01775

13. 3-Phospho-D-glycerate:NAD+ 2-oxidoreductase (MNXR4184_i), EC 1.1.1.95
   H(+) + NADH(2-) + 3-phospho-hydroxypyruvate ⇌ 3-phospho-D-glycerate + NAD(+)  (intracellular)
   Genes: BalV_1173
   KEGG R01513

14. 2-Phospho-D-glycerate 2,3-phosphomutase (MNXR4195_i), EC 5.4.2.1, 5.4.2.4
   3-phospho-D-glycerate ⇌ 2-phospho-D-glycerate  (intracellular)
   Genes: BalV_0428 or BalV_0722 or BalV_0725 or BalV_0907 or BalV_1522
   KEGG R01518

15. dihydrolipoylprotein:NAD+ oxidoreductase (MNXR2572_i), EC 1.8.1.4
   H(+) + NADH(2-) + lipoylprotein ⇌ dihydrolipoylprotein + NAD(+)  (intracellular)
   Genes: BalV_0677
   KEGG R03815

16. 3-Phosphoserine:2-oxoglutarate aminotransferase (MNXR32268_i), EC 2.6.1.52
   2-oxoglutarate + O-phospho-L-serine ⇌ 3-phospho-hydroxypyruvate + L-glutamate  (intracellular)
   Genes: BalV_0433
   KEGG R04173

17. L-threonine ammonia-lyase (2-oxobutanoate-forming) (MNXR5058_i), EC 4.3.1.19
   NH4(+) + 2-oxobutanoate ⇌ L-threonine zwitterion  (intracellular)
   Genes: BalV_1534
   KEGG R00996

18. L-threonine acetaldehyde-lyase (glycine-forming) (MNXR5055_i), EC 4.1.2.48, 4.1.2.5
   glycine + acetaldehyde ⇌ L-threonine zwitterion  (intracellular)
   Genes: BalV_0592
   KEGG R00751

19. O-phospho-L-homoserine phosphate-lyase (adding water;L-threonine-forming) (MNXR5064_i), EC 4.2.3.1, 4.2.99.2
   O-phosphonato-L-homoserine(2-) + H2O ⇌ L-threonine zwitterion + phosphate  (intracellular)
   Genes: BalV_0715
   KEGG R01466

Genes: BalV_0428, BalV_0722, BalV_0725, BalV_0907, BalV_1522, BalV_1173, BalV_0541, BalV_0592, BalV_0208, BalV_0209, BalV_0433, BalV_0612, BalV_1534, BalV_0715, BalV_0210, BalV_0974, BalV_1371, BalV_1372, BalV_0677, BalV_0760, BalV_0761, BalV_0850